Cardiolipin Biosynthesis CL(i-13:0/i-16:0/20:0/23:0) (SMP0515759)

Organism: Mus musculus
Category: Metabolite Pathway / Metabolic

Reactions among these elements:
1. Dihydroxyacetone phosphate + NADH => Glycerol 3-phosphate + NAD; catalysed by Glycerol-3-phosphate dehydrogenase [NAD(+)], cytoplasmic (Gpd1)
2. Isotridecanoyl-CoA + Glycerol 3-phosphate => Coenzyme A + LysoPA(i-13:0/0:0); catalysed by Glycerol-3-phosphate acyltransferase
3. LysoPA(i-13:0/0:0) + Isohexadecanoyl-CoA => PA(i-13:0/i-16:0) + Coenzyme A; catalysed by 1-Acyl-sn-glycerol-3-phosphate acyltransferase epsilon
4. Cytidine triphosphate + PA(i-13:0/i-16:0) => Pyrophosphate + CDP-DG(i-13:0/i-16:0); catalysed by Phosphatidate cytidylyltransferase 2
5. CDP-DG(i-13:0/i-16:0) + Glycerol 3-phosphate => PGP(i-13:0/i-16:0) + Cytidine monophosphate; catalysed by CDP-diacylglycerol--glycerol-3-phosphate 3-phosphatidyltransferase, mitochondrial

Proteins:
Glycerol-3-phosphate dehydrogenase [NAD(+)], cytoplasmic (Gpd1, P13707); Glycerol-3-phosphate dehydrogenase [NAD(+)], cytoplasmic (Gpd1, Q5DTS5); 1-Acyl-sn-glycerol-3-phosphate acyltransferase epsilon (Agpat5, Q9D1E8); 1-acyl-sn-glycerol-3-phosphate acyltransferase epsilon (Agpat5, Q8CGN6); Phosphatidate cytidylyltransferase 2 (Cds2, Q99L43); Phosphatidate cytidylyltransferase 2 (Cds2, Q6NSU1); CDP-diacylglycerol--glycerol-3-phosphate 3-phosphatidyltransferase, mitochondrial (Pgs1, Q8BHF7); CDP-diacylglycerol--glycerol-3-phosphate 3-phosphatidyltransferase, mitochondrial (Pgs1, Q8R4R7); Phosphatidylglycerophosphatase and protein-tyrosine phosphatase 1 (Ptpmt1, Q66GT5); Phosphatidylglycerophosphatase and protein-tyrosine phosphatase 1 (Ptpmt1, Q9D622); Glycerol-3-phosphate acyltransferase; Cardiolipin synthase

Genes in the diagram:
Gpam, Crls1

Metabolites:
CDP-DG(i-13:0/i-16:0); Coenzyme A; Cytidine monophosphate; Cytidine triphosphate; Dihydroxyacetone phosphate; Glycerol 3-phosphate; Hydrogen Ion; Isohexadecanoyl-CoA; Isotridecanoyl-CoA; LysoPA(i-13:0/0:0); NAD; NADH; PA(i-13:0/i-16:0); PG(16:0/16:0); PGP(i-13:0/i-16:0); Phosphate; Pyrophosphate; Water

Description:
Cardiolipin (CL) is an important component of the inner mitochondrial membrane where it constitutes about 20% of the total lipid composition. It is essential for the optimal function of numerous enzymes that are involved in mitochondrial energy metabolism (Wikipedia). Cardiolipin biosynthesis occurs mainly in the mitochondria, but there also exists an alternative synthesis route for CDP-diacylglycerol that takes place in the endoplasmic reticulum. This second route may supplement this pathway. All membrane-localized enzymes are coloured dark green in the image. First, dihydroxyacetone phosphate (or glycerone phosphate) from glycolysis is used by the cytosolic enzyme glycerol-3-phosphate dehydrogenase [NAD(+)] to synthesize sn-glycerol 3-phosphate. Second, the mitochondrial outer membrane enzyme glycerol-3-phosphate acyltransferase esterifies an acyl-group to the sn-1 position of sn-glycerol 3-phosphate to form 1-acyl-sn-glycerol 3-phosphate (lysophosphatidic acid or LPA). Third, the enzyme 1-acyl-sn-glycerol-3-phosphate acyltransferase converts LPA into phosphatidic acid (PA or 1,2-diacyl-sn-glycerol 3-phosphate) by esterifying an acyl-group to the sn-2 position of the glycerol backbone. PA is then transferred to the inner mitochondrial membrane to continue cardiolipin synthesis. Fourth, magnesium-dependent phosphatidate cytidylyltransferase catalyzes the conversion of PA into CDP-diacylglycerol. Fifth, CDP-diacylglycerol--glycerol-3-phosphate 3-phosphatidyltransferase synthesizes phosphatidylglycerophosphate (PGP). Sixth, phosphatidylglycerophosphatase and protein-tyrosine phosphatase dephosphorylates PGP to form phosphatidylglycerol (PG). Last, cardiolipin synthase catalyzes the synthesis of cardiolipin by transferring a phosphatidyl group from a second CDP-diacylglycerol to PG. It requires a divalent metal cation cofactor.

References:
PMID 3027100, PMID 3755721, PMID 3015943, PMID 1721057, PMID 16682971, PMID 16141072